Biosynthesis of unsaturated fatty acids in Buchnera aphidicola str. Ak (Acyrthosiphon kondoi)
Subsystem of Path2Models BMID000000140633, a genome-scale metabolic model of Buchnera aphidicola str. Ak (Acyrthosiphon kondoi). It holds 6 reactions and 5 genes.
The model assigns no subsystems; reactions are grouped by the KEGG pathway of their KEGG reaction, so a group may be only a fragment of its pathway. Arrows are two-way because the pipeline did not curate directions.

- H(+) + NADH(2-) + (2E)-Octadecenoyl-[acp] <=> Octadecanoyl-[acyl-carrier protein] + NAD(+) in the intracellular. R07765 (EC 1.3.1.93), encoded by BAKON_267.
- H2O + (2E)-Octadecenoyl-[acp] <=> 3-Hydroxyoctadecanoyl-[acp] in the intracellular. R07764 (EC 4.2.1.134), encoded by BAKON_239.
- H(+) + 3-Oxostearoyl-[acp] + NADPH <=> 3-Hydroxyoctadecanoyl-[acp] + NADP(+) in the intracellular. R07763 (EC 1.1.1.100), encoded by BAKON_353.
- H(+) + 3-oxooctadecanoyl-CoA(4-) + NADPH <=> 3-hydroxyoctadecanoyl-CoA(4-) + NADP(+) in the intracellular. R07759 (EC 1.1.1.-, 1.1.1.211, 1.1.1.330), encoded by BAKON_353.
- CO(2) + 3-Oxostearoyl-[acp] + holo-[acyl-carrier protein] <=> carboxyacetyl-[acyl-carrier protein] + palmitoyl-[acyl-carrier protein] in the intracellular. R07762 (EC 2.3.1.179, 2.3.1.199, 2.3.1.41), encoded by BAKON_091.
- H2O + palmitoyl-CoA <=> H(+) + palmitate + CoA in the intracellular. Palmitoyl-CoA hydrolase (EC 3.1.2.2, 3.1.2.22), encoded by BAKON_276.